One subsystem of Lactobacillus amylovorus DSM 20531 (Tjmoutinho/Lactobacillus), a genome-scale metabolic model of Lactobacillus amylovorus DSM 20531: 8 reactions and 5 genes.
The model file names no subsystems; reactions are grouped by the subsystem or pathway that their identifiers have in BiGG, VMH, KEGG or MetaCyc, so a group may be only a fragment of its pathway.

reaction | equation | compartment | EC | gene rule | PMID
D-ribulose 5-phosphate formate-lyase (L-3,4-dihydroxybutan-2-one 4-phosphate-forming) | D-Ribulose5-phosphate => Formate + H+ + 3-4-dihydroxy-2-butanone4-phosphate | cytosol | 4.1.99.12 | 1423723_._10_._peg_._909 and 1423723_._10_._peg_._909 | -
5-amino-6-(D-ribitylamino)uracil butanedionetransferase | 4--1-D-Ribitylamino-5-aminouracil + 3-4-dihydroxy-2-butanone4-phosphate <=> 2 H2O + Phosphate + H+ + 6-7-Dimethyl-8--1-D-ribityllumazine | cytosol | 2.5.1.78 | 1423723_._10_._peg_._910 | -
6,7-Dimethyl-8-(1-D-ribityl)lumazine:6,7-dimethyl-8-(1-D-ribityl)lumazine 2,3-butanediyltransferase | H+ + 2 6-7-Dimethyl-8--1-D-ribityllumazine => Riboflavin + 4--1-D-Ribitylamino-5-aminouracil | cytosol | 2.5.1.9 | 1423723_._10_._peg_._908 | -
ATP:riboflavin 5'-phosphotransferase | ATP + Riboflavin <=> ADP + FMN + H+ | cytosol | 2.7.1.26 | 1423723_._10_._peg_._593 and 1423723_._10_._peg_._593 | -
ATP:FMN adenylyltransferase | ATP + FMN => PPi + FAD | cytosol | 2.7.7.2 | 1423723_._10_._peg_._593 and 1423723_._10_._peg_._593 | -
GTP 7,8-8,9-dihydrolase (diphosphate-forming) | 3 H2O + GTP => PPi + Formate + 3 H+ + 2,5-Diamino-6-(5'-phosphoribosylamino)-4-pyrimidineone | cytosol | 3.5.4.25 | 1423723_._10_._peg_._909 | -
2,5-Diamino-6-hydroxy-4-(5-phosphoribosylamino)-pyrimidine 2-aminohydrolase | H2O + H+ + 2,5-Diamino-6-(5'-phosphoribosylamino)-4-pyrimidineone => NH3 + 5-Amino-6--5-phosphoribosylaminouracil | cytosol | 3.5.4.26 | 1423723_._10_._peg_._907 and 1423723_._10_._peg_._907 | -
5-amino-6-(5-phosphoribitylamino)uracil:NADP+ 1'-oxidoreductase | NADP + 5-Amino-6--5-phosphoribitylaminouracil <=> NADPH + H+ + 5-Amino-6--5-phosphoribosylaminouracil | cytosol | 1.1.1.193 | 1423723_._10_._peg_._907 or 1423723_._10_._peg_._907 | -

Subsystem: Riboflavin metabolism